One subsystem of Gut microbiome atlas model msp_0733, a genome-scale metabolic model of Roseburia sp. CAG:471 (metagenomic species pangenome msp_0733): 8 reactions.
The model file names no subsystems; reactions are grouped by the subsystem or pathway that their identifiers have in BiGG, VMH, KEGG or MetaCyc, so a group may be only a fragment of its pathway.

1. D-Glucitol:NAD+ 2-oxidoreductase, EC 1.1.1.14, 1.1.1.15
   NAD + Sorbitol <-> NADH + H+ + D-Fructose  (cytosol)

2. GTP:alpha-D-mannose-1-phosphate guanylyltransferase, EC 2.7.7.13
   GTP + D-Mannose1-phosphate <-> PPi + GDP-mannose  (cytosol)

3. ATP:D-glucose 6-phosphotransferase, EC 2.7.1.1, 2.7.1.7
   ATP + D-Mannose -> ADP + D-mannose-6-phosphate  (cytosol)

4. D-Fructose 1-phosphate D-glyceraldehyde-3-phosphate-lyase, EC 4.1.2.13
   D-fructose-1-phosphate -> Glycerone-phosphate + D-Glyceraldehyde  (cytosol)

5. ATP:6-deoxy-L-galactose 1-phosphotransferase, EC 2.7.1.52
   ATP + L-Fucose <-> ADP + L-Fucose 1-phosphate  (cytosol)

6. Protein-N(pai)-phosphohistidine:sugar N(pai)-phosphotransferase, EC 2.7.1.69
   H+ + D-Mannose + Protein N-pros-phosphohistidine -> D-mannose-6-phosphate + Protein histidine  (cytosol)

7. GDP-6-deoxy-D-mannose:NAD+ 4-oxidoreductase, EC 1.1.1.187, 1.1.1.281
   NADH + H+ + GDP-4-dehydro-D-rhamnose -> NAD + GDP-D-rhamnose  (cytosol)

8. GDP-6-deoxy-D-mannose:NADP+ 4-oxidoreductase, EC 1.1.1.187, 1.1.1.281
   NADP + GDP-D-rhamnose <-> NADPH + H+ + GDP-4-dehydro-D-rhamnose  (cytosol)

Subsystem: Fructose and mannose metabolism